Fatty Acid Degradation in Staphylococcus haemolyticus JCSC1435
Subsystem of KBase model GCF_000009865.1, a genome-scale metabolic model of Staphylococcus haemolyticus JCSC1435. It holds 3 reactions and 3 genes.
The model file names no subsystems; reactions are grouped by the subsystem or pathway that their identifiers have in BiGG, VMH, KEGG or MetaCyc, so a group may be only a fragment of its pathway.

1. (S)-3-Hydroxybutanoyl-CoA:NAD+ oxidoreductase, EC 1.1.1.211, 1.1.1.35
   NAD + (S)-3-Hydroxybutyryl-CoA <=> NADH + H+ + Acetoacetyl-CoA  (cytosol)
   Genes: SH_RS03305
   KEGG R01975

2. Acetyl-CoA:acetyl-CoA C-acetyltransferase, EC 2.3.1.9
   2 Acetyl-CoA <=> CoA + Acetoacetyl-CoA  (cytosol)
   Genes: (SH_RS02350 and SH_RS11665) or (SH_RS02350 and SH_RS11665)
   KEGG R00238

3. Fatty acid oxidation (double bond on odd num. carbon), peroxisomal
   8 NADH + 9 Acetyl-CoA + 7 H2O2 + 9 H+ => 8 H2O + 8 NAD + 7 O2 + 8 CoA + Octadecenoyl-CoA  (cytosol)

Genes: SH_RS03305, SH_RS02350, SH_RS11665